Lysine degradation in Ruminococcus bromii L2-63
Subsystem of Path2Models BMID000000142480, a genome-scale metabolic model of Ruminococcus bromii L2-63. It holds 1 reaction and 1 gene.
The model assigns no subsystems; reactions are grouped by the KEGG pathway of their KEGG reaction, so a group may be only a fragment of its pathway. Arrows are two-way because the pipeline did not curate directions.

- 2-oxoglutarate + L-2-aminoadipate ⇌ 2-oxoadipate(2-) + L-glutamate in the intracellular. L-2-aminoadipate:2-oxoglutarate aminotransferase (EC 2.6.1.39), encoded by RBR_04580. KEGG R01939.